One subsystem of Generated by homology with MetaCyc database (JunGeng/Microbiota-D3), a genome-scale metabolic model of Roseburia hominis: 3 reactions and 4 genes.

- ATP + L-glutamate => ADP + gamma-L-glutamyl 5-phosphate in the system. glutamate 5-kinase;gamma-glutamyl kinase (EC 2.7.2.11), encoded by WP_014079817.1. Rhea 14878; KEGG R00239.
- gamma-L-glutamyl 5-phosphate + NADPH + H+ => L-glutamate-5-semialdehyde + NADP+ + phosphate in the system. glutamate-5-semialdehyde dehydrogenase;gamma-glutamyl phosphate reductase (EC 1.2.1.41), encoded by WP_014079814.1. Rhea 19543; KEGG R03313.
- carbamoyl phosphate + L-ornithine <=> L-citrulline + H+ + phosphate in the system. L-ornithine carbamoyltransferase;ornithine carbamoyltransferase, catabolic (EC 2.1.3.3), encoded by WP_014079013.1 or WP_014081167.1. Rhea 19516; KEGG R01398.

Genes: WP_014079814.1, WP_014079817.1, WP_014079013.1, WP_014081167.1

Subsystem: L-citrulline biosynthesis